Lipoarabinomannan (LAM) biosynthesis - Mycobacterium avium subsp. paratuberculosis E93
KEGG pathway mavu00571
Organism: Mycobacterium avium subsp. paratuberculosis E93 (Prokaryotes > Bacteria > Actinomycetota > Mycobacterium)
Genes are placed on KEGG's reference pathway by orthology. The organism may not use every step.
Class: Metabolism > Glycan biosynthesis and metabolism

[Reactions]
- Tetraacylated phosphatidyl-myo-inositol dimannoside => Tetraacylated phosphatidyl-myo-inositol trimannoside. GDP-D-mannose + Tetraacylated phosphatidyl-myo-inositol dimannoside <=> GDP + Tetraacylated phosphatidyl-myo-inositol trimannoside (R11995, EC 2.4.1.-). Catalysed by alpha-1,6-mannosyltransferase: RE97_08900.
- beta-D-Mannosylphosphodecaprenol + Triacylated phosphatidyl-myo-inositol tetramannoside => Triacylated phosphatidyl-myo-inositol pentamannoside. beta-D-Mannosylphosphodecaprenol + Triacylated phosphatidyl-myo-inositol tetramannoside <=> Decaprenol phosphate + Triacylated phosphatidyl-myo-inositol pentamannoside (R11997, EC 2.4.1.-). Catalysed by alpha-1,2-mannosyltransferase: pimE (RE97_05910).
- beta-D-Mannosylphosphodecaprenol + Tetraacylated phosphatidyl-myo-inositol tetramannoside => Tetraacylated phosphatidyl-myo-inositol pentamannoside. beta-D-Mannosylphosphodecaprenol + Tetraacylated phosphatidyl-myo-inositol tetramannoside <=> Decaprenol phosphate + Tetraacylated phosphatidyl-myo-inositol pentamannoside (R11998, EC 2.4.1.-). Catalysed by alpha-1,2-mannosyltransferase: pimE.
- GDP-D-mannose + 1-Phosphatidyl-D-myo-inositol => Phosphatidyl-myo-inositol monomannoside. GDP-D-mannose + 1-Phosphatidyl-D-myo-inositol <=> GDP + Phosphatidyl-myo-inositol monomannoside (R12038, EC 2.4.1.345). Catalysed by phosphatidyl-myo-inositol alpha-mannosyltransferase: RE97_05480.
- Phosphatidyl-myo-inositol monomannoside => Triacylated phosphatidyl-myo-inositol monomannoside. Acyl-CoA + Phosphatidyl-myo-inositol monomannoside <=> CoA + Triacylated phosphatidyl-myo-inositol monomannoside (R12039, EC 2.3.1.265). Catalysed by phosphatidylinositol dimannoside acyltransferase: RE97_05475.
- Triacylated phosphatidyl-myo-inositol monomannoside => Triacylated phosphatidyl-myo-inositol dimannoside. GDP-D-mannose + Triacylated phosphatidyl-myo-inositol monomannoside <=> GDP + Triacylated phosphatidyl-myo-inositol dimannoside (R12041, EC 2.4.1.346). Catalysed by phosphatidyl-myo-inositol dimannoside synthase: RE97_09495.
- Triacylated phosphatidyl-myo-inositol dimannoside => Triacylated phosphatidyl-myo-inositol trimannoside. GDP-D-mannose + Triacylated phosphatidyl-myo-inositol dimannoside <=> GDP + Triacylated phosphatidyl-myo-inositol trimannoside (R11994, EC 2.4.1.-). Catalysed by alpha-1,6-mannosyltransferase: RE97_08900.
- Phosphatidyl-myo-inositol monomannoside => Phosphatidyl-myo-inositol dimannoside. GDP-D-mannose + Phosphatidyl-myo-inositol monomannoside <=> GDP + Phosphatidyl-myo-inositol dimannoside (R12040, EC 2.4.1.346). Catalysed by phosphatidyl-myo-inositol dimannoside synthase: RE97_09495.
- Phosphatidyl-myo-inositol dimannoside => Triacylated phosphatidyl-myo-inositol dimannoside. Acyl-CoA + Phosphatidyl-myo-inositol dimannoside <=> CoA + Triacylated phosphatidyl-myo-inositol dimannoside (R12042, EC 2.3.1.265). Catalysed by phosphatidylinositol dimannoside acyltransferase: RE97_05475.

[Other genes on the map]
- RE97_12485: membrane protein [K14340; EC 2.4.1.-]
- RE97_19505: membrane protein [K14340; EC 2.4.1.-]
- RE97_09565: membrane protein [K14337; EC 2.4.1.-]
- RE97_13265: membrane protein [K14339; EC 2.4.1.-]
- RE97_09530: polyprenol-phosphate-mannose-dependent alpha-(1,2)-phosphatidylinositol mannoside mannosyltransferase [K13671; EC 2.4.1.-]
- RE97_18125: arabinosyltransferase [K11387; EC 2.4.2.-]
- RE97_18215: membrane protein [K13687; EC 2.4.2.-]
- RE97_05010: membrane protein [K16647; EC 2.4.2.47]
- RE97_00410: membrane protein [K16648; EC 2.4.2.-]
- RE97_20685: membrane protein [K23176]
